One subsystem of bin9_IDBA_re-assembly_contigs.fa_assembly.RAST.mdl (vicru93/Community-scale-metabolic-modelling-in-AD), a genome-scale metabolic model of an organism or community that the file does not name: 5 reactions and 14 genes.
The model file names no subsystems; reactions are grouped by the subsystem or pathway that their identifiers have in BiGG, VMH, KEGG or MetaCyc, so a group may be only a fragment of its pathway.

reaction | equation | compartment | EC | gene rule | PMID
L-lysine carboxy-lyase (cadaverine-forming) | L-Lysine + H+ -> CO2 + Cadaverine | cytosol | 4.1.1.18 | bin9_IDBA_re-assembly_contigs.fa_assembly.RAST.CDS.340 | -
L-Lysine 2,3-aminomutase | L-Lysine <-> L-beta-Lysine | cytosol | 5.4.3.2 | bin9_IDBA_re-assembly_contigs.fa_assembly.RAST.CDS.452 and bin9_IDBA_re-assembly_contigs.fa_assembly.RAST.CDS.452_mRNA | -
(3S)-3,6-Diaminohexanoate 5,6-aminomutase | L-beta-Lysine <-> (3S,5S)-3,5-Diaminocaproate | cytosol | 5.4.3.3 | bin9_IDBA_re-assembly_contigs.fa_assembly.RAST.CDS.455 and bin9_IDBA_re-assembly_contigs.fa_assembly.RAST.CDS.1229 and bin9_IDBA_re-assembly_contigs.fa_assembly.RAST.CDS.1229_mRNA | -
Butanoyl-CoA:acetoacetate CoA-transferase | Butyrate + Acetoacetyl-CoA -> Butyryl-CoA + Acetoacetate | cytosol | 2.8.3.9 | (bin9_IDBA_re-assembly_contigs.fa_assembly.RAST.CDS.1475 and bin9_IDBA_re-assembly_contigs.fa_assembly.RAST.CDS.1475_mRNA) or (bin9_IDBA_re-assembly_contigs.fa_assembly.RAST.CDS.1227_mRNA and bin9_IDBA_re-assembly_contigs.fa_assembly.RAST.CDS.1476 and bin9_IDBA_re-assembly_contigs.fa_assembly.RAST.CDS.1476_mRNA and bin9_IDBA_re-assembly_contigs.fa_assembly.RAST.CDS.1227) or (bin9_IDBA_re-assembly_contigs.fa_assembly.RAST.CDS.1228_mRNA and bin9_IDBA_re-assembly_contigs.fa_assembly.RAST.CDS.1228) | -
6-Amino-2-oxohexanoate cyclation | 2-Oxo-6-aminocaproate -> H2O + H+ + delta1-Piperideine-2-carboxylate | cytosol | - | - | -

Subsystem: Lysine degradation